# Microbial metabolism in diverse environments - Nocardiopsis dassonvillei (part 1 of 2)
KEGG pathway nda01120
Organism: Nocardiopsis dassonvillei (Prokaryotes > Bacteria > Actinomycetota > Nocardiopsis)
The steps and any description are KEGG's general ones. This genome's genes are matched to them by orthology.
Class: Pathway map

[Pentose phosphate pathway (Pentose phosphate cycle) (module M00004, complete in this genome)]
(1) beta-D-Glucose 6-phosphate <=> D-Glucono-1,5-lactone 6-phosphate. beta-D-Glucose 6-phosphate + NADP+ <=> D-Glucono-1,5-lactone 6-phosphate + NADPH + H+ (R02736, EC 1.1.1.363, 1.1.1.49). Catalysed by glucose-6-phosphate 1-dehydrogenase: Ndas_2976, Ndas_4742. Alternatively: beta-D-Glucose 6-phosphate + NAD+ <=> D-Glucono-1,5-lactone 6-phosphate + NADH + H+ (R10907, EC 1.1.1.363). Catalysed by glucose-6-phosphate 1-dehydrogenase: Ndas_2976, Ndas_4742.
(2) D-Glucono-1,5-lactone 6-phosphate <=> 6-Phospho-D-gluconate. D-Glucono-1,5-lactone 6-phosphate + H2O <=> 6-Phospho-D-gluconate (R02035, EC 3.1.1.31). Catalysed by 6-phosphogluconolactonase: Ndas_2978.
(3) 6-Phospho-D-gluconate <=> D-Ribulose 5-phosphate. 6-Phospho-D-gluconate + NADP+ <=> D-Ribulose 5-phosphate + CO2 + NADPH + H+ (R01528, EC 1.1.1.44). Catalysed by 6-phosphogluconate dehydrogenase: Ndas_0003. Alternatively: 6-Phospho-D-gluconate + NAD+ <=> D-Ribulose 5-phosphate + CO2 + NADH + H+ (R10221, EC 1.1.1.343). Catalysed by 6-phosphogluconate dehydrogenase: Ndas_0003.
(4) D-Ribulose 5-phosphate <=> D-Xylulose 5-phosphate (R01529, EC 5.1.3.1). Catalysed by ribulose-phosphate 3-epimerase: Ndas_0858.
(5) From the product of step 3: D-Ribulose 5-phosphate <=> D-Ribose 5-phosphate. D-Ribose 5-phosphate <=> D-Ribulose 5-phosphate (R01056, EC 5.3.1.6). Catalysed by ribose 5-phosphate isomerase B: Ndas_3408.
(6) D-Ribose 5-phosphate + D-Xylulose 5-phosphate <=> Sedoheptulose 7-phosphate + D-Glyceraldehyde 3-phosphate. Sedoheptulose 7-phosphate + D-Glyceraldehyde 3-phosphate <=> D-Ribose 5-phosphate + D-Xylulose 5-phosphate (R01641, EC 2.2.1.1). Catalysed by transketolase: Ndas_2506, Ndas_2507, Ndas_2974, Ndas_4003.
(7) Sedoheptulose 7-phosphate + D-Glyceraldehyde 3-phosphate <=> D-Erythrose 4-phosphate + D-Fructose 6-phosphate (R08575, EC 2.2.1.2). Catalysed by transaldolase: Ndas_2975.
(8) D-Erythrose 4-phosphate + D-Xylulose 5-phosphate <=> D-Fructose 6-phosphate + D-Glyceraldehyde 3-phosphate. D-Fructose 6-phosphate + D-Glyceraldehyde 3-phosphate <=> D-Erythrose 4-phosphate + D-Xylulose 5-phosphate (R01067, EC 2.2.1.1). Catalysed by transketolase: Ndas_2506, Ndas_2507, Ndas_2974, Ndas_4003.
(9) D-Fructose 6-phosphate <=> alpha-D-Glucose 6-phosphate. alpha-D-Glucose 6-phosphate <=> D-Fructose 6-phosphate (R13199, EC 5.3.1.9). Catalysed by glucose-6-phosphate isomerase: Ndas_2589.
(10) alpha-D-Glucose 6-phosphate <=> beta-D-Glucose 6-phosphate (R02739, EC 5.3.1.9). Catalysed by glucose-6-phosphate isomerase: Ndas_2589.

[Ectoine biosynthesis, aspartate => ectoine (module M00033, complete in this genome)]
(1) L-Aspartate <=> 4-Phospho-L-aspartate. ATP + L-Aspartate <=> ADP + 4-Phospho-L-aspartate (R00480, EC 2.7.2.4). Catalysed by aspartate kinase: Ndas_4813.
(2) 4-Phospho-L-aspartate <=> L-Aspartate 4-semialdehyde. L-Aspartate 4-semialdehyde + Orthophosphate + NADP+ <=> 4-Phospho-L-aspartate + NADPH + H+ (R02291, EC 1.2.1.11). Catalysed by aspartate-semialdehyde dehydrogenase: Ndas_4812.
(3) L-Aspartate 4-semialdehyde <=> L-2,4-Diaminobutanoate. L-Glutamate + L-Aspartate 4-semialdehyde <=> 2-Oxoglutarate + L-2,4-Diaminobutanoate (R06977, EC 2.6.1.76). Catalysed by diaminobutyrate-2-oxoglutarate transaminase: Ndas_5213.
(4) L-2,4-Diaminobutanoate <=> N(gamma)-Acetyldiaminobutyrate. L-2,4-Diaminobutanoate + Acetyl-CoA <=> N(gamma)-Acetyldiaminobutyrate + CoA (R06978, EC 2.3.1.178). Catalysed by L-2,4-diaminobutyric acid acetyltransferase: Ndas_5212.
(5) N(gamma)-Acetyldiaminobutyrate <=> Ectoine. N(gamma)-Acetyldiaminobutyrate <=> H2O + Ectoine (R06979, EC 4.2.1.108). Catalysed by L-ectoine synthase: Ndas_5214.

[Entner-Doudoroff pathway, glucose-6P => glyceraldehyde-3P + pyruvate (module M00008, complete in this genome)]
(1) beta-D-Glucose 6-phosphate <=> D-Glucono-1,5-lactone 6-phosphate. Reaction R02736 (Ndas_2976, Ndas_4742), as in step 1 of module M00004.
(2) D-Glucono-1,5-lactone 6-phosphate <=> 6-Phospho-D-gluconate. Reaction R02035 (Ndas_2978), as in step 2 of module M00004.
(3) 6-Phospho-D-gluconate <=> 2-Dehydro-3-deoxy-6-phospho-D-gluconate. 6-Phospho-D-gluconate <=> 2-Dehydro-3-deoxy-6-phospho-D-gluconate + H2O (R02036, EC 4.2.1.12). Catalysed by phosphogluconate dehydratase: Ndas_4741.
(4) 2-Dehydro-3-deoxy-6-phospho-D-gluconate <=> D-Glyceraldehyde 3-phosphate + Pyruvate (R05605, EC 4.1.2.14). Catalysed by 2-dehydro-3-deoxyphosphogluconate aldolase / (4S)-4-hydroxy-2-oxoglutarate aldolase: Ndas_1383, Ndas_3281, Ndas_4740.

[Dissimilatory nitrate reduction, nitrate => ammonia (module M00530, complete in this genome)]
(1) Nitrate <=> Nitrite. Nitrite + Acceptor + H2O <=> Nitrate + Reduced acceptor (R00798, EC 1.7.99.-). Catalysed by assimilatory nitrate reductase electron transfer subunit: Ndas_2168; nitrate reductase / nitrite oxidoreductase, alpha subunit: Ndas_4429; nitrate reductase / nitrite oxidoreductase, beta subunit: Ndas_4428; assimilatory nitrate reductase catalytic subunit: Ndas_2167; nitrate reductase gamma subunit: Ndas_4426. Alternatively: Nitrate + Hydroquinone <=> Nitrite + Quinone + H2O (R09497, EC 1.7.5.1). Catalysed by nitrate reductase / nitrite oxidoreductase, alpha subunit: Ndas_4429; nitrate reductase / nitrite oxidoreductase, beta subunit: Ndas_4428; nitrate reductase gamma subunit: Ndas_4426.
(2) Nitrite <=> Ammonia. Ammonia + 3 NAD+ + 2 H2O <=> Nitrite + 3 NADH + 3 H+ (R00787, EC 1.7.1.15). Catalysed by nitrite reductase (NADH) large subunit: Ndas_2176; nitrite reductase (NADH) small subunit: Ndas_2177.

[CAM (Crassulacean acid metabolism), dark (module M00168, complete in this genome)]
(1) Phosphoenolpyruvate + CO2 <=> Oxaloacetate. Orthophosphate + Oxaloacetate <=> H2O + Phosphoenolpyruvate + CO2 (R00345, EC 4.1.1.31). Catalysed by phosphoenolpyruvate carboxylase: Ndas_3940.
(2) Oxaloacetate <=> (S)-Malate. (S)-Malate + NAD+ <=> Oxaloacetate + NADH + H+ (R00342, EC 1.1.1.37). Catalysed by malate dehydrogenase: Ndas_0774.

[Reductive citrate cycle (Arnon-Buchanan cycle) (module M00173, partly present)]
(1) Acetyl-CoA <=> Pyruvate. 2 Reduced ferredoxin + Acetyl-CoA + CO2 + 2 H+ <=> 2 Oxidized ferredoxin + Pyruvate + CoA (R01196, EC 1.2.7.11). Catalysed by 2-oxoglutarate/2-oxoacid ferredoxin oxidoreductase subunit alpha: Ndas_5089; 2-oxoglutarate/2-oxoacid ferredoxin oxidoreductase subunit beta: Ndas_5088.
(2) Pyruvate <=> Phosphoenolpyruvate. ATP + Pyruvate + Orthophosphate <=> AMP + Phosphoenolpyruvate + Diphosphate (R00206, EC 2.7.9.1). Catalysed by pyruvate, orthophosphate dikinase: Ndas_0745.
(3) Phosphoenolpyruvate <=> Oxaloacetate. Reaction R00345 (Ndas_3940), as in step 1 of module M00168.
  Alternative to steps 2-3: Pyruvate <=> Oxaloacetate. ATP + Pyruvate + HCO3- <=> ADP + Orthophosphate + Oxaloacetate (R00344, EC 6.4.1.1). Catalysed by pyruvate carboxylase: Ndas_1152.
(4) Oxaloacetate <=> (S)-Malate. Reaction R00342 (Ndas_0774), as in step 2 of module M00168.
(5) (S)-Malate <=> Fumarate. (S)-Malate <=> Fumarate + H2O (R01082, EC 4.2.1.2). Catalysed by fumarate hydratase, class II: Ndas_0107.
(6) Fumarate <=> Succinate. Quinone + Succinate <=> Hydroquinone + Fumarate (R02164, EC 1.3.5.1). Catalysed by succinate dehydrogenase flavoprotein subunit: Ndas_3922, Ndas_3926; succinate dehydrogenase iron-sulfur subunit: Ndas_3921, Ndas_3927; succinate dehydrogenase cytochrome b subunit: Ndas_3923.
(7) Succinate <=> Succinyl-CoA. ATP + Succinate + CoA <=> ADP + Orthophosphate + Succinyl-CoA (R00405, EC 6.2.1.5). Catalysed by succinyl-CoA synthetase alpha subunit: Ndas_0061, Ndas_4116; succinyl-CoA synthetase beta subunit: Ndas_0060, Ndas_4117.
(8) Succinyl-CoA <=> 2-Oxoglutarate. 2 Reduced ferredoxin + Succinyl-CoA + CO2 + 2 H+ <=> 2 Oxidized ferredoxin + 2-Oxoglutarate + CoA (R01197, EC 1.2.7.11, 1.2.7.3). Catalysed by 2-oxoglutarate/2-oxoacid ferredoxin oxidoreductase subunit alpha: Ndas_5089; 2-oxoglutarate/2-oxoacid ferredoxin oxidoreductase subunit beta: Ndas_5088.
(9) 2-Oxoglutarate <=> Isocitrate. Isocitrate + NADP+ <=> 2-Oxoglutarate + CO2 + NADPH + H+ (R00267, EC 1.1.1.42). Catalysed by isocitrate dehydrogenase: Ndas_3960.
(10) Isocitrate <=> cis-Aconitate. Isocitrate <=> cis-Aconitate + H2O (R01900, EC 4.2.1.3). Catalysed by aconitate hydratase A / 2-methylisocitrate dehydratase: Ndas_0999, Ndas_2866, Ndas_4932.
(11) cis-Aconitate <=> Citrate. Citrate <=> cis-Aconitate + H2O (R01325, EC 4.2.1.3). Catalysed by aconitate hydratase A / 2-methylisocitrate dehydratase: Ndas_0999, Ndas_2866, Ndas_4932.
(12) Citrate <=> (3S)-Citryl-CoA. Reaction R01322. No gene is listed for this step.
(13) (3S)-Citryl-CoA <=> Oxaloacetate + Acetyl-CoA. Reaction R00354. No gene is listed for this step.

[Reductive pentose phosphate cycle (Calvin cycle) (module M00165, partly present)]
(1) CO2 + D-Ribulose 1,5-bisphosphate <=> 3-Phospho-D-glycerate. Reaction R00024. No gene is listed for this step.
(2) 3-Phospho-D-glycerate <=> 3-Phospho-D-glyceroyl phosphate. ATP + 3-Phospho-D-glycerate <=> ADP + 3-Phospho-D-glyceroyl phosphate (R01512, EC 2.7.2.3). Catalysed by phosphoglycerate kinase: Ndas_3009.
(3) 3-Phospho-D-glyceroyl phosphate <=> D-Glyceraldehyde 3-phosphate. D-Glyceraldehyde 3-phosphate + Orthophosphate + NAD+ <=> 3-Phospho-D-glyceroyl phosphate + NADH + H+ (R01061, EC 1.2.1.12). Catalysed by glyceraldehyde 3-phosphate dehydrogenase (phosphorylating): Ndas_3010.
(4) D-Glyceraldehyde 3-phosphate <=> Glycerone phosphate (R01015, EC 5.3.1.1). Catalysed by triosephosphate isomerase (TIM): Ndas_3008.
(5) D-Glyceraldehyde 3-phosphate + Glycerone phosphate <=> D-Fructose 1,6-bisphosphate. D-Fructose 1,6-bisphosphate <=> Glycerone phosphate + D-Glyceraldehyde 3-phosphate (R01068, EC 4.1.2.13). Catalysed by fructose-bisphosphate aldolase, class II: Ndas_2358, Ndas_4633.
(6) D-Fructose 1,6-bisphosphate <=> D-Fructose 6-phosphate. D-Fructose 1,6-bisphosphate + H2O <=> D-Fructose 6-phosphate + Orthophosphate (R00762, EC 3.1.3.11). Catalysed by fructose-1,6-bisphosphatase II: Ndas_0114.
(7) D-Fructose 6-phosphate + D-Glyceraldehyde 3-phosphate <=> D-Erythrose 4-phosphate + D-Xylulose 5-phosphate. Reaction R01067 (Ndas_2506, Ndas_2507, Ndas_2974, Ndas_4003), as in step 8 of module M00004.
(8) D-Erythrose 4-phosphate + Glycerone phosphate <=> Sedoheptulose 1,7-bisphosphate. Sedoheptulose 1,7-bisphosphate <=> Glycerone phosphate + D-Erythrose 4-phosphate (R01829, EC 4.1.2.13). Catalysed by fructose-bisphosphate aldolase, class II: Ndas_2358, Ndas_4633.
(9) From the product of step 7: D-Erythrose 4-phosphate + D-Fructose 6-phosphate <=> Sedoheptulose 7-phosphate + D-Glyceraldehyde 3-phosphate. Reaction R08575 (Ndas_2975), as in step 7 of module M00004.
(10) From the product of step 8: Sedoheptulose 1,7-bisphosphate <=> Sedoheptulose 7-phosphate. Reaction R01845. No gene is listed for this step.
(11) Sedoheptulose 7-phosphate + D-Glyceraldehyde 3-phosphate <=> D-Ribose 5-phosphate + D-Xylulose 5-phosphate. Reaction R01641 (Ndas_2506, Ndas_2507, Ndas_2974, Ndas_4003), as in step 6 of module M00004.
(12) D-Ribose 5-phosphate <=> D-Ribulose 5-phosphate. Reaction R01056 (Ndas_3408), as in step 5 of module M00004.
(13) From the product of step 11: D-Xylulose 5-phosphate <=> D-Ribulose 5-phosphate. Reaction R01529 (Ndas_0858), as in step 4 of module M00004.
(14) D-Ribulose 5-phosphate <=> D-Ribulose 1,5-bisphosphate. Reaction R01523. No gene is listed for this step.

[Phenylacetate degradation, phenylaxetate => acetyl-CoA/succinyl-CoA (module M00878, partly present)]
(1) Phenylacetic acid <=> Phenylacetyl-CoA. ATP + Phenylacetic acid + CoA <=> AMP + Diphosphate + Phenylacetyl-CoA (R02539, EC 6.2.1.30). Catalysed by phenylacetate-CoA ligase: Ndas_2486.
(2) Phenylacetyl-CoA <=> 2-(1,2-Epoxy-1,2-dihydrophenyl)acetyl-CoA. Phenylacetyl-CoA + Oxygen + NADPH + H+ <=> 2-(1,2-Epoxy-1,2-dihydrophenyl)acetyl-CoA + H2O + NADP+ (R09838, EC 1.14.13.149). Catalysed by ring-1,2-phenylacetyl-CoA epoxidase subunit PaaA: Ndas_1763, Ndas_2481; ring-1,2-phenylacetyl-CoA epoxidase subunit PaaB: Ndas_2480; ring-1,2-phenylacetyl-CoA epoxidase subunit PaaC: Ndas_2479; ring-1,2-phenylacetyl-CoA epoxidase subunit PaaD: Ndas_2478; ring-1,2-phenylacetyl-CoA epoxidase subunit PaaE: Ndas_2477.
(3) 2-(1,2-Epoxy-1,2-dihydrophenyl)acetyl-CoA <=> 2-Oxepin-2(3H)-ylideneacetyl-CoA (R09837, EC 5.3.3.18). Catalysed by 2-(1,2-epoxy-1,2-dihydrophenyl)acetyl-CoA isomerase: Ndas_2482.
(4) 2-Oxepin-2(3H)-ylideneacetyl-CoA <=> 3-Oxo-5,6-dehydrosuberyl-CoA semialdehyde. 2-Oxepin-2(3H)-ylideneacetyl-CoA + H2O <=> 3-Oxo-5,6-dehydrosuberyl-CoA semialdehyde (R09836, EC 3.3.2.12). Catalysed by oxepin-CoA hydrolase / 3-oxo-5,6-dehydrosuberyl-CoA semialdehyde dehydrogenase: Ndas_0031.
(5) 3-Oxo-5,6-dehydrosuberyl-CoA semialdehyde <=> 3-Oxo-5,6-dehydrosuberyl-CoA. 3-Oxo-5,6-dehydrosuberyl-CoA semialdehyde + NADP+ + H2O <=> 3-Oxo-5,6-dehydrosuberyl-CoA + NADPH + H+ (R09820, EC 1.2.1.91). Catalysed by oxepin-CoA hydrolase / 3-oxo-5,6-dehydrosuberyl-CoA semialdehyde dehydrogenase: Ndas_0031.
(6) 3-Oxo-5,6-dehydrosuberyl-CoA <=> 5-Carboxy-2-pentenoyl-CoA. 3-Oxo-5,6-dehydrosuberyl-CoA + CoA <=> 5-Carboxy-2-pentenoyl-CoA + Acetyl-CoA (R09839, EC 2.3.1.223). Catalysed by 2-(1,2-epoxy-1,2-dihydrophenyl)acetyl-CoA isomerase: Ndas_2482.
(7) 5-Carboxy-2-pentenoyl-CoA <=> (3S)-3-Hydroxyadipyl-CoA. 5-Carboxy-2-pentenoyl-CoA + H2O <=> (3S)-3-Hydroxyadipyl-CoA (R06942, EC 4.2.1.17). Catalysed by enoyl-CoA hydratase: Ndas_0254.
(8) (3S)-3-Hydroxyadipyl-CoA <=> 3-Oxoadipyl-CoA. (3S)-3-Hydroxyadipyl-CoA + NAD+ <=> 3-Oxoadipyl-CoA + NADH + H+ (R06941, EC 1.1.1.157). Catalysed by 3-hydroxybutyryl-CoA dehydrogenase: Ndas_0352, Ndas_2483.
(9) 3-Oxoadipyl-CoA <=> Succinyl-CoA. Succinyl-CoA + Acetyl-CoA <=> CoA + 3-Oxoadipyl-CoA (R00829, EC 2.3.1.16). Catalysed by acetyl-CoA acyltransferase: Ndas_4162, Ndas_2836.

[Lysine degradation, bacteria, L-lysine => glutarate => succinate/acetyl-CoA (module M00957, partly present)]
(1) L-Lysine <=> 5-Aminopentanamide. L-Lysine + Oxygen <=> 5-Aminopentanamide + CO2 + H2O (R00449, EC 1.13.12.2). Catalysed by lysine 2-monooxygenase: Ndas_3618.
(2) 5-Aminopentanamide <=> 5-Aminopentanoate. 5-Aminopentanamide + H2O <=> 5-Aminopentanoate + Ammonia (R02273, EC 3.5.1.30). Catalysed by 5-aminopentanamidase: Ndas_3619.
(3) 5-Aminopentanoate <=> 5-Oxopentanoate. 5-Aminopentanoate + 2-Oxoglutarate <=> 5-Oxopentanoate + L-Glutamate (R02274, EC 2.6.1.48). Catalysed by 4-aminobutyrate aminotransferase / (S)-3-amino-2-methylpropionate transaminase / 5-aminovalerate transaminase: Ndas_3663.
(4) 5-Oxopentanoate <=> Glutarate. 5-Oxopentanoate + NAD+ + H2O <=> Glutarate + NADH + H+ (R02401, EC 1.2.1.20). Catalysed by succinate-semialdehyde dehydrogenase / glutarate-semialdehyde dehydrogenase: Ndas_4757.
(5) Glutarate + 2-Oxoglutarate <=> (S)-2-Hydroxyglutarate + Succinate. Reaction R12216. No gene is listed for this step.
(6) (S)-2-Hydroxyglutarate <=> 2-Oxoglutarate. (S)-2-Hydroxyglutarate + Quinone <=> 2-Oxoglutarate + Hydroquinone (R12217, EC 1.1.5.13). Catalysed by (S)-2-hydroxyglutarate dehydrogenase: Ndas_3046.
(7) From the product of step 4: Glutarate <=> Glutaryl-CoA. Reaction R13035. No gene is listed for this step.
(8) Glutaryl-CoA <=> Crotonoyl-CoA. Glutaryl-CoA + Electron-transferring flavoprotein <=> Crotonoyl-CoA + Reduced electron-transferring flavoprotein + CO2 (R02488, EC 1.3.8.6). Catalysed by glutaryl-CoA dehydrogenase: Ndas_0844.
(9) Crotonoyl-CoA <=> (S)-3-Hydroxybutanoyl-CoA. (S)-3-Hydroxybutanoyl-CoA <=> Crotonoyl-CoA + H2O (R03026, EC 4.2.1.17). Catalysed by enoyl-CoA hydratase: Ndas_0254.
(10) (S)-3-Hydroxybutanoyl-CoA <=> Acetoacetyl-CoA. Reaction R01975. No gene is listed for this step.
(11) Acetoacetyl-CoA <=> Acetyl-CoA. 2 Acetyl-CoA <=> CoA + Acetoacetyl-CoA (R00238, EC 2.3.1.16, 2.3.1.9). Catalysed by acetyl-CoA C-acetyltransferase: Ndas_0081, Ndas_0357, Ndas_4162; acetyl-CoA acyltransferase: Ndas_4162, Ndas_2836.

[F420 biosynthesis, archaea (module M00378, partly present)]
(1) 5-Amino-6-(1-D-ribitylamino)uracil <=> 5-Amino-5-(4-hydroxybenzyl)-6-(D-ribitylimino)-5,6-dihydrouracil. 5-Amino-6-(1-D-ribitylamino)uracil + L-Tyrosine + S-Adenosyl-L-methionine <=> 5-Amino-5-(4-hydroxybenzyl)-6-(D-ribitylimino)-5,6-dihydrouracil + Iminoglycine + L-Methionine + 5'-Deoxyadenosine (R12161, EC 2.5.1.147). Catalysed by FO synthase: Ndas_3771.
(2) 5-Amino-5-(4-hydroxybenzyl)-6-(D-ribitylimino)-5,6-dihydrouracil <=> 7,8-Didemethyl-8-hydroxy-5-deazariboflavin. 5-Amino-5-(4-hydroxybenzyl)-6-(D-ribitylimino)-5,6-dihydrouracil + S-Adenosyl-L-methionine <=> 7,8-Didemethyl-8-hydroxy-5-deazariboflavin + Ammonia + L-Methionine + 5'-Deoxyadenosine (R12162, EC 4.3.1.32). Catalysed by FO synthase: Ndas_3771.
(3) New starting compound: (2S)-2-Phospholactate <=> (2S)-Lactyl-2-diphospho-5'-guanosine. (2S)-2-Phospholactate + GTP <=> (2S)-Lactyl-2-diphospho-5'-guanosine + Diphosphate (R09397, EC 2.7.7.68). Catalysed by 2-phospho-L-lactate/phosphoenolpyruvate guanylyltransferase: Ndas_0188.
(4) (2S)-Lactyl-2-diphospho-5'-guanosine + 7,8-Didemethyl-8-hydroxy-5-deazariboflavin <=> Coenzyme F420-0. 7,8-Didemethyl-8-hydroxy-5-deazariboflavin + (2S)-Lactyl-2-diphospho-5'-guanosine <=> Coenzyme F420-0 + GMP (R09398, EC 2.7.8.28). Catalysed by LPPG:FO 2-phospho-L-lactate transferase: Ndas_3767.
(5) Coenzyme F420-0 <=> Coenzyme F420-1. Coenzyme F420-0 + GTP + L-Glutamate <=> Coenzyme F420-1 + GDP + Orthophosphate (R09399, EC 6.3.2.31). Catalysed by dehydro coenzyme F420 reductase / coenzyme F420-0:L-glutamate ligase / coenzyme F420-1:gamma-L-glutamate ligase: Ndas_3768.
(6) Coenzyme F420-1 <=> Coenzyme F420. Coenzyme F420-1 + GTP + L-Glutamate <=> Coenzyme F420 + GDP + Orthophosphate (R09400, EC 6.3.2.34). Catalysed by dehydro coenzyme F420 reductase / coenzyme F420-0:L-glutamate ligase / coenzyme F420-1:gamma-L-glutamate ligase: Ndas_3768.

[Assimilatory sulfate reduction, sulfate => H2S (module M00176, partly present)]
(1) Sulfate <=> Adenylyl sulfate. ATP + Sulfate <=> Diphosphate + Adenylyl sulfate (R00529, EC 2.7.7.4). Catalysed by sulfate adenylyltransferase subunit 1: Ndas_3978; sulfate adenylyltransferase subunit 2: Ndas_3979; sulfate adenylyltransferase: Ndas_0065.
(2) Adenylyl sulfate <=> 3'-Phosphoadenylyl sulfate. Reaction R00509. No gene is listed for this step.
(3) 3'-Phosphoadenylyl sulfate <=> Sulfite. Thioredoxin + 3'-Phosphoadenylyl sulfate <=> Thioredoxin disulfide + Sulfite + Adenosine 3',5'-bisphosphate (R02021, EC 1.8.4.8). Catalysed by phosphoadenosine phosphosulfate reductase: Ndas_2816.
(4) Sulfite <=> Hydrogen sulfide. Hydrogen sulfide + 6 Oxidized ferredoxin + 3 H2O <=> Sulfite + 6 Reduced ferredoxin + 6 H+ (R00859, EC 1.8.7.1). Catalysed by sulfite reductase (ferredoxin): Ndas_2814.

[Further reactions]
  Acetyl-CoA <=> Malonyl-CoA. ATP + Acetyl-CoA + HCO3- <=> ADP + Orthophosphate + Malonyl-CoA (R00742, EC 6.4.1.2). Catalysed by acetyl-CoA/propionyl-CoA/long-chain acyl-CoA carboxylase, biotin carboxylase, biotin carboxyl carrier protein: Ndas_3943.
  3-Hydroxypropionyl-CoA <=> Propenoyl-CoA. 3-Hydroxypropionyl-CoA <=> Propenoyl-CoA + H2O (R03045, EC 4.2.1.17). Catalysed by enoyl-CoA hydratase: Ndas_0254.
  Propanoyl-CoA <=> (S)-Methylmalonyl-CoA. ATP + Propanoyl-CoA + HCO3- <=> ADP + Orthophosphate + (S)-Methylmalonyl-CoA (R01859, EC 6.4.1.3). Catalysed by acetyl-CoA/propionyl-CoA/long-chain acyl-CoA carboxylase, biotin carboxylase, biotin carboxyl carrier protein: Ndas_3943; propionyl-CoA/long-chain acyl-CoA carboxylase carboxyl transferase subunit: Ndas_3941; acyl-CoA carboxylase epsilon subunit: Ndas_3942.
  (S)-Methylmalonyl-CoA <=> (R)-Methylmalonyl-CoA. (R)-Methylmalonyl-CoA <=> (S)-Methylmalonyl-CoA (R02765, EC 5.1.99.1). Catalysed by methylmalonyl-CoA/ethylmalonyl-CoA epimerase: Ndas_0356.
  (R)-Methylmalonyl-CoA <=> Succinyl-CoA (R00833, EC 5.4.99.2). Catalysed by methylmalonyl-CoA mutase: Ndas_5544, Ndas_5545.
  Catechol <=> 2-Hydroxymuconate semialdehyde. Catechol + Oxygen <=> 2-Hydroxymuconate semialdehyde (R00816, EC 1.13.11.2). Catalysed by catechol 2,3-dioxygenase: Ndas_2714.
  2-Hydroxymuconate <=> gamma-Oxalocrotonate (R03966, EC 5.3.2.6). Catalysed by 4-oxalocrotonate tautomerase: Ndas_1993.
  4-Hydroxy-2-oxopentanoate <=> Pyruvate + Acetaldehyde. Acetaldehyde + Pyruvate <=> 4-Hydroxy-2-oxopentanoate (R00750, EC 4.1.3.39). Catalysed by 4-hydroxy 2-oxovalerate aldolase: Ndas_2258.
  4-Methylcatechol <=> 2-Hydroxy-5-methyl-cis,cis-muconic semialdehyde. 4-Methylcatechol + Oxygen <=> 2-Hydroxy-5-methyl-cis,cis-muconic semialdehyde (R05295, EC 1.13.11.2). Catalysed by catechol 2,3-dioxygenase: Ndas_2714.
  2-Hydroxy-5-methyl-cis,cis-muconate <=> 2-Oxo-5-methyl-cis-muconate (R05389, EC 5.3.2.6). Catalysed by 4-oxalocrotonate tautomerase: Ndas_1993.
  Crotonoyl-CoA <=> (2S)-Ethylmalonyl-CoA. (2S)-Ethylmalonyl-CoA + NADP+ <=> Crotonoyl-CoA + CO2 + NADPH + H+ (R09291, EC 1.3.1.85). Catalysed by crotonyl-CoA carboxylase/reductase: Ndas_0488.
  (2S)-Ethylmalonyl-CoA <=> (2R)-Ethylmalonyl-CoA (R09979, EC 5.1.99.1). Catalysed by methylmalonyl-CoA/ethylmalonyl-CoA epimerase: Ndas_0356.
  Oxaloacetate + Acetyl-CoA <=> Citrate. Citrate + CoA <=> Acetyl-CoA + H2O + Oxaloacetate (R00351, EC 2.3.3.1). Catalysed by citrate synthase: Ndas_4410.
  Isocitrate <=> Oxalosuccinate. Isocitrate + NADP+ <=> Oxalosuccinate + NADPH + H+ (R01899, EC 1.1.1.42). Catalysed by isocitrate dehydrogenase: Ndas_3960.
  Oxalosuccinate <=> 2-Oxoglutarate. Oxalosuccinate <=> 2-Oxoglutarate + CO2 (R00268, EC 1.1.1.42). Catalysed by isocitrate dehydrogenase: Ndas_3960.
  2-Oxoglutarate <=> L-Glutamate. L-Glutamate + NADP+ + H2O <=> 2-Oxoglutarate + Ammonia + NADPH + H+ (R00248, EC 1.4.1.13, 1.4.1.4). Catalysed by glutamate dehydrogenase (NADP+): Ndas_2044; glutamate synthase (NADPH) large chain: Ndas_3166; glutamate synthase (NADPH) small chain: Ndas_3165.
  L-2-Aminoadipate 6-semialdehyde <=> L-2-Aminoadipate (R13037). Catalysed by L-aminoadipate-semialdehyde dehydrogenase: Ndas_1935.
  Glycine <=> L-Serine. 5,10-Methylenetetrahydrofolate + Glycine + H2O <=> Tetrahydrofolate + L-Serine (R00945, EC 2.1.2.1). Catalysed by glycine hydroxymethyltransferase: Ndas_0424.
  D-Glycerate <=> 2-Phospho-D-glycerate. D-Glycerate + ATP <=> 2-Phospho-D-glycerate + ADP (R08572, EC 2.7.1.165). Catalysed by glycerate 2-kinase: Ndas_0956.
  2-Phospho-D-glycerate <=> Phosphoenolpyruvate. 2-Phospho-D-glycerate <=> Phosphoenolpyruvate + H2O (R00658, EC 4.2.1.11). Catalysed by enolase 1/2/3: Ndas_0069.
  trans-Cinnamate <=> cis-3-(3-Carboxyethenyl)-3,5-cyclohexadiene-1,2-diol. trans-Cinnamate + Oxygen + NADH + H+ <=> cis-3-(3-Carboxyethenyl)-3,5-cyclohexadiene-1,2-diol + NAD+ (R06783, EC 1.14.12.19). Catalysed by 3-phenylpropionate/trans-cinnamate dioxygenase ferredoxin component: Ndas_2961.
  trans-3-Hydroxycinnamate <=> trans-2,3-Dihydroxycinnamate. trans-3-Hydroxycinnamate + Oxygen + NADH + H+ <=> trans-2,3-Dihydroxycinnamate + H2O + NAD+ (R06787, EC 1.14.13.127). Catalysed by 3-(3-hydroxy-phenyl)propionate hydroxylase: Ndas_1867.
  Acetate <=> Acetyl phosphate. ATP + Acetate <=> ADP + Acetyl phosphate (R00315, EC 2.7.2.1). Catalysed by acetate kinase: Ndas_2195.
  Acetate <=> Acetyl-CoA. ATP + Acetate + CoA <=> AMP + Diphosphate + Acetyl-CoA (R00235, EC 6.2.1.1). Catalysed by acetyl-CoA synthetase: Ndas_0429, Ndas_1245, Ndas_2198, Ndas_5331.
  10-Formyltetrahydrofolate <=> 5,10-Methenyltetrahydrofolate. 5,10-Methenyltetrahydrofolate + H2O <=> 10-Formyltetrahydrofolate + H+ (R01655, EC 3.5.4.9). Catalysed by methylenetetrahydrofolate dehydrogenase (NADP+) / methenyltetrahydrofolate cyclohydrolase: Ndas_3963.
  5,10-Methenyltetrahydrofolate <=> 5,10-Methylenetetrahydrofolate. 5,10-Methylenetetrahydrofolate + NADP+ <=> 5,10-Methenyltetrahydrofolate + NADPH (R01220, EC 1.5.1.5). Catalysed by methylenetetrahydrofolate dehydrogenase (NADP+) / methenyltetrahydrofolate cyclohydrolase: Ndas_3963.
  5,10-Methylenetetrahydrofolate <=> 5-Methyltetrahydrofolate. 5-Methyltetrahydrofolate + NAD+ <=> 5,10-Methylenetetrahydrofolate + NADH + H+ (R07168, EC 1.5.1.54). Catalysed by methylenetetrahydrofolate reductase (NADH): Ndas_3109.
  L-Lysine <=> Cadaverine. L-Lysine <=> Cadaverine + CO2 (R00462, EC 4.1.1.18). Catalysed by lysine decarboxylase: Ndas_1074.
  Maleic acid <=> Fumarate (R01087, EC 5.2.1.1). Catalysed by maleate isomerase: Ndas_4753.
  (2R)-3-Sulfolactate <=> 3-Sulfopyruvate. (2R)-3-Sulfolactate + NAD+ <=> 3-Sulfopyruvate + NADH + H+ (R07136, EC 1.1.1.37). Catalysed by malate dehydrogenase: Ndas_0774.
  D-Galactonate <=> 2-Dehydro-3-deoxy-D-galactonate. D-Galactonate <=> 2-Dehydro-3-deoxy-D-galactonate + H2O (R03033, EC 4.2.1.6). Catalysed by galactonate dehydratase: Ndas_1380.
  L-Ribulose 5-phosphate <=> D-Xylulose 5-phosphate (R05850, EC 5.1.3.4). Catalysed by L-ribulose-5-phosphate 4-epimerase: Ndas_0750.
  2-Dehydro-3-deoxy-D-gluconate <=> 2-Dehydro-3-deoxy-6-phospho-D-gluconate. ATP + 2-Dehydro-3-deoxy-D-gluconate <=> ADP + 2-Dehydro-3-deoxy-6-phospho-D-gluconate (R01541, EC 2.7.1.45). Catalysed by 2-dehydro-3-deoxygluconokinase: Ndas_1382, Ndas_3279, Ndas_5491.
  3-Oxopropanoate <=> Acetyl-CoA. 3-Oxopropanoate + CoA + NAD+ <=> Acetyl-CoA + CO2 + NADH + H+ (R00705, EC 1.2.1.18, 1.2.1.27). Catalysed by malonate-semialdehyde dehydrogenase (acetylating) / methylmalonate-semialdehyde dehydrogenase: Ndas_3670.
  3-Oxopropanoate <=> Acetyl-CoA. 3-Oxopropanoate + CoA + NADP+ <=> Acetyl-CoA + CO2 + NADPH + H+ (R00706, EC 1.2.1.18). Catalysed by malonate-semialdehyde dehydrogenase (acetylating) / methylmalonate-semialdehyde dehydrogenase: Ndas_3670.
  D-Fructose 6-phosphate <=> D-Fructose 1,6-bisphosphate. ATP + D-Fructose 6-phosphate <=> ADP + D-Fructose 1,6-bisphosphate (R00756, EC 2.7.1.11). Catalysed by ATP-dependent phosphofructokinase / diphosphate-dependent phosphofructokinase: Ndas_3121.
  2-Oxo-2,3-dihydrofuran-5-acetate <=> 3-Oxoadipate. 2-Oxo-2,3-dihydrofuran-5-acetate + H2O <=> 3-Oxoadipate (R02991, EC 3.1.1.24). Catalysed by 3-oxoadipate enol-lactonase: Ndas_2283, Ndas_5402.
  (Z)-But-2-ene-1,2,3-tricarboxylate <=> (2S,3R)-3-Hydroxybutane-1,2,3-tricarboxylate. (2S,3R)-3-Hydroxybutane-1,2,3-tricarboxylate <=> (Z)-But-2-ene-1,2,3-tricarboxylate + H2O (R04425, EC 4.2.1.99). Catalysed by aconitate hydratase A / 2-methylisocitrate dehydratase: Ndas_0999, Ndas_2866, Ndas_4932.
  Acetaldehyde <=> Acetate. Acetaldehyde + NAD+ + H2O <=> Acetate + NADH + H+ (R00710, EC 1.2.1.3). Catalysed by aldehyde dehydrogenase (NAD+): Ndas_0263, Ndas_1337, Ndas_1930, Ndas_3248, Ndas_3410.
  Acetaldehyde <=> Acetate. Acetaldehyde + NADP+ + H2O <=> Acetate + NADPH + H+ (R00711, EC 1.2.1.-). Catalysed by aldehyde dehydrogenase: Ndas_4883.
  Glycolate <=> Glyoxylate. Glycolate + Oxygen <=> Glyoxylate + Hydrogen peroxide (R00475, EC 1.1.3.15). Catalysed by glycolate dehydrogenase FAD-linked subunit: Ndas_0682, Ndas_2008; glycolate dehydrogenase FAD-binding subunit: Ndas_0681; glycolate dehydrogenase iron-sulfur subunit: Ndas_0680.
  Glycolate <=> Glyoxylate. Glycolate + Acceptor <=> Glyoxylate + Reduced acceptor (R00476, EC 1.1.99.14). Catalysed by glycolate dehydrogenase FAD-linked subunit: Ndas_0682, Ndas_2008; glycolate dehydrogenase FAD-binding subunit: Ndas_0681; glycolate dehydrogenase iron-sulfur subunit: Ndas_0680.
  Fumarate + Acetoacetate <=> 4-Fumarylacetoacetate. Acetoacetate + Fumarate <=> 4-Fumarylacetoacetate + H2O (R01364, EC 3.7.1.2). Catalysed by fumarylacetoacetase: Ndas_1870.
  (S)-Malate <=> Glyoxylate. (S)-Malate + CoA <=> Acetyl-CoA + H2O + Glyoxylate (R00472, EC 2.3.3.9). Catalysed by malate synthase: Ndas_0683.
  Pyruvate <=> Phosphoenolpyruvate. ATP + Pyruvate <=> ADP + Phosphoenolpyruvate (R00200, EC 2.7.1.40). Catalysed by pyruvate kinase: Ndas_3162.
  Phosphoenolpyruvate <=> Enolpyruvoyl-2-diphospho-5'-guanosine. Phosphoenolpyruvate + GTP <=> Enolpyruvoyl-2-diphospho-5'-guanosine + Diphosphate (R12646, EC 2.7.7.105). Catalysed by 2-phospho-L-lactate/phosphoenolpyruvate guanylyltransferase: Ndas_0188.
  Enolpyruvoyl-2-diphospho-5'-guanosine + 7,8-Didemethyl-8-hydroxy-5-deazariboflavin <=> Dehydro coenzyme F420-0. Enolpyruvoyl-2-diphospho-5'-guanosine + 7,8-Didemethyl-8-hydroxy-5-deazariboflavin <=> GMP + Dehydro coenzyme F420-0 (R12648, EC 2.7.8.28). Catalysed by LPPG:FO 2-phospho-L-lactate transferase: Ndas_3767.
  Dehydro coenzyme F420-0 <=> Coenzyme F420-0. Coenzyme F420-0 + FMN <=> Dehydro coenzyme F420-0 + Reduced FMN (R12720, EC 1.3.8.17). Catalysed by dehydro coenzyme F420 reductase / coenzyme F420-0:L-glutamate ligase / coenzyme F420-1:gamma-L-glutamate ligase: Ndas_3768.
  Pyruvate <=> Acetyl-CoA. Pyruvate + CoA + NAD+ <=> Acetyl-CoA + CO2 + NADH + H+ (R00209, EC 1.2.1.104). Catalysed by pyruvate dehydrogenase E1 component subunit alpha: Ndas_4804; pyruvate dehydrogenase E1 component subunit beta: Ndas_4805; dihydrolipoyl dehydrogenase: Ndas_0944, Ndas_5367; pyruvate dehydrogenase E2 component (dihydrolipoyllysine-residue acetyltransferase): Ndas_0943, Ndas_4806.
